Phosphatidylinositol phosphate metabolism in Homo sapiens
Subsystem of ecModel_batch (SysBioChalmers/EnzymeConstrained_humanModels), a genome-scale metabolic model of Homo sapiens. It holds 13 reactions and 9 genes.

- H2O [cytosol] + PI pool [cytosol] + 0.00029869 prot_O14939 [extracellular] → H+ [cytosol] + inositol [cytosol] + phosphatidate-LD-PI pool [cytosol]. Phospholipase D (No1), encoded by PLD2.
- H2O [endoplasmic reticulum] + PI pool [endoplasmic reticulum] + 0.00029869 prot_Q13393 [extracellular] → H+ [endoplasmic reticulum] + inositol [endoplasmic reticulum] + phosphatidate-LD-PI pool [endoplasmic reticulum]. Phospholipase D (No1), encoded by PLD1.
- H2O [mitochondria] + phosphatidylinositol-4,5-bisphosphate [mitochondria] + 5.0413e-07 prot_Q9NWU1 [extracellular] → Pi [mitochondria] + 1-phosphatidyl-1D-myo-inositol-5-phosphate [mitochondria]. Phosphatidylinositol-3,4-Bisphosphate 4-Phosphatase (No1), encoded by OXSM.
- ATP + 1-phosphatidyl-1D-myo-inositol-5-phosphate → pmet_RE2972M in the mitochondria. 1-Phosphatidylinositol 4-Kinase (arm), encoded by PI4KB or PI4KA.
- 0.00010028 prot_Q9UBF8 [extracellular] + pmet_RE2972M [mitochondria] → ADP [mitochondria] + H+ [mitochondria] + phosphatidylinositol-4,5-bisphosphate [mitochondria]. 1-Phosphatidylinositol 4-Kinase (No1), encoded by PI4KB.
- 0.00010028 prot_P42356 [extracellular] + pmet_RE2972M [mitochondria] → ADP [mitochondria] + H+ [mitochondria] + phosphatidylinositol-4,5-bisphosphate [mitochondria]. 1-Phosphatidylinositol 4-Kinase (No2), encoded by PI4KA.
- Pi [mitochondria] + 1-phosphatidyl-1D-myo-inositol-5-phosphate [mitochondria] + 5.0413e-07 prot_Q9NWU1 [extracellular] → H2O [mitochondria] + phosphatidylinositol-4,5-bisphosphate [mitochondria]. Phosphatidylinositol-3,4-Bisphosphate 4-Phosphatase (reversible) (No1), encoded by OXSM.
- ATP + phosphatidylinositol-3,5-bisphosphate → pmet_RE1957R in the endoplasmic reticulum. 1-Phosphatidylinositol-4-Phosphate 5-Kinase (arm), encoded by PIP4K2A or PIP4K2C or PIP4K2B.
- 0.026455 prot_P48426 [extracellular] + pmet_RE1957R [endoplasmic reticulum] → ADP [endoplasmic reticulum] + H+ [endoplasmic reticulum] + phosphatidylinositol-3,4,5-trisphosphate [endoplasmic reticulum]. 1-Phosphatidylinositol-4-Phosphate 5-Kinase (No1), encoded by PIP4K2A.
- H2O [endoplasmic reticulum] + phosphatidylinositol-3,4,5-trisphosphate [endoplasmic reticulum] + 0.0023148 prot_Q6XPS3 [extracellular] → phosphatidylinositol-3,5-bisphosphate [endoplasmic reticulum] + Pi [endoplasmic reticulum]. Phosphatidylinositol-3,4,5-Trisphosphate 3-Phosphatase (No1), encoded by TPTE2.
- phosphatidylinositol-3,5-bisphosphate [endoplasmic reticulum] + Pi [endoplasmic reticulum] + 0.0023148 prot_Q6XPS3 [extracellular] → H2O [endoplasmic reticulum] + phosphatidylinositol-3,4,5-trisphosphate [endoplasmic reticulum]. Phosphatidylinositol-3,4,5-Trisphosphate 3-Phosphatase (reversible) (No1), encoded by TPTE2.
- 0.026455 prot_Q8TBX8 [extracellular] + pmet_RE1957R [endoplasmic reticulum] → ADP [endoplasmic reticulum] + H+ [endoplasmic reticulum] + phosphatidylinositol-3,4,5-trisphosphate [endoplasmic reticulum]. 1-Phosphatidylinositol-4-Phosphate 5-Kinase (No2), encoded by PIP4K2C.
- 0.026455 prot_P78356 [extracellular] + pmet_RE1957R [endoplasmic reticulum] → ADP [endoplasmic reticulum] + H+ [endoplasmic reticulum] + phosphatidylinositol-3,4,5-trisphosphate [endoplasmic reticulum]. 1-Phosphatidylinositol-4-Phosphate 5-Kinase (No3), encoded by PIP4K2B.

Genes: OXSM, PIP4K2A, PIP4K2C, PIP4K2B, PI4KB, PI4KA, TPTE2, PLD2, PLD1